One subsystem of model_acaldus2 (ruirnunes/MicrobialCommunity), a genome-scale metabolic model of an organism or community that the file does not name: 6 reactions and 8 genes.

1. Phosphoenolpyruvate + Glycerone => Pyruvate + Glycerone phosphate, EC 2.7.1.121
   Phosphoenolpyruvate + Glycerone → Pyruvate + Glycerone phosphate  (cytoplasmic)
   Genes: Atc_0227 or Atc_0229

2. ATP + Glycerol => ADP + sn-Glycerol 3-phosphate, EC 2.7.1.30
   ATP + Glycerol → ADP + sn-Glycerol 3-phosphate  (cytoplasmic)
   Genes: Atc_2722

3. Acyl phosphate + sn-Glycerol 3-phosphate => 1-Acyl-sn-glycerol 3-phosphate + Orthophosphate, EC 2.3.1.275
   Acyl phosphate + sn-Glycerol 3-phosphate → Orthophosphate + 1-Acyl-sn-glycerol 3-phosphate  (cytoplasmic)
   Genes: Atc_2777

4. 1-Acyl-sn-glycerol 3-phosphate + Acyl-CoA => Phosphatidate + CoA, EC 2.3.1.51
   Acyl-CoA + 1-Acyl-sn-glycerol 3-phosphate → Phosphatidate + CoA  (cytoplasmic)
   Genes: Atc_1783 or Atc_2793

5. Acyl-[acyl-carrier protein] + Orthophosphate => Acyl phosphate + Acyl-carrier protein, EC 2.3.1.274
   Orthophosphate + Acyl-[acyl-carrier protein] → Acyl phosphate + Acyl-carrier protein  (cytoplasmic)
   Genes: Atc_1013

6. UTP + D-Glucose 1-phosphate <=> Diphosphate + UDP-glucose, EC 2.7.7.64, 2.7.7.9
   D-Glucose 1-phosphate + UTP ⇌ Diphosphate + UDP-glucose  (cytoplasmic)
   Genes: Atc_0392

Genes: Atc_0227, Atc_0229, Atc_2777, Atc_2722, Atc_1783, Atc_2793, Atc_1013, Atc_0392

Subsystem: Glycerolipid metabolism